Sulfur cycle - Nitrosopumilus ureiphilus
KEGG pathway nue01320
Organism: Nitrosopumilus ureiphilus (Prokaryotes > Archaea > Nitrososphaerota > Nitrosopumilus)
Projected from a reference pathway through KEGG orthologs, so not all of it need apply to this organism.
Class: Pathway map

Sulfur is one of the six most common chemical elements CHNOPS that constitute living organisms. This map shows a biogeochemical cycle of sulfur compounds and how different microorganisms are responsible for chemical transformations under different environments including atmospheric, hydrospheric and lithospheric environments. Details of chemical reactions and responsible enzymes are shown in map00920 for Sulfur metabolism. Here chemical transformations are represented by KEGG modules, including sulfur reduction from elemental sulfur to hydrogen sulfide by sulfur-reducing bacteria and archaea, sulfide oxidation from hydrogen sulfide to elemental sulfur by sulfur-oxidizing phototrophs, sulfur oxidataion from thiosulfate to sulfate by sulfur-oxidizing chemotrophs, dissimilatory sulfate reduction by sulfate-reducing bacteria and archaea, and assimilatory sulfate reduction by both prokaryotes and eukaryotes excluding animals.

## Assimilatory sulfate reduction, sulfate => H2S (module M00176, complete in this genome)
1) Sulfate => Adenylyl sulfate. ATP + Sulfate <=> Diphosphate + Adenylyl sulfate (R00529, EC 2.7.7.4). Catalysed by sulfate adenylyltransferase: sat (C5F50_00250).
2) Adenylyl sulfate => 3'-Phosphoadenylyl sulfate. ATP + Adenylyl sulfate <=> ADP + 3'-Phosphoadenylyl sulfate (R00509, EC 2.7.1.25). Catalysed by adenylylsulfate kinase: cysC (C5F50_00125).
3) 3'-Phosphoadenylyl sulfate => Sulfite. Thioredoxin + 3'-Phosphoadenylyl sulfate <=> Thioredoxin disulfide + Sulfite + Adenosine 3',5'-bisphosphate (R02021, EC 1.8.4.8). Catalysed by phosphoadenosine phosphosulfate reductase: C5F50_00245.
4) Sulfite => Hydrogen sulfide. Hydrogen sulfide + 6 Oxidized ferredoxin + 3 H2O <=> Sulfite + 6 Reduced ferredoxin + 6 H+ (R00859, EC 1.8.7.1). Catalysed by sulfite reductase (ferredoxin): C5F50_04900.

## Further reactions
  Hydrogen sulfide => L-Cysteine. O-Acetyl-L-serine + Hydrogen sulfide <=> L-Cysteine + Acetate (R00897, EC 2.5.1.47). Catalysed by cysteine synthase: C5F50_11175.

## Modules complete in this genome
  Assimilatory sulfate reduction, sulfate => H2S (M00176)
